Alternate Carbon Metabolism in an organism or community that the file does not name
Subsystem of iJL197 (jclachance/iJL208), a genome-scale metabolic model of an organism or community that the file does not name. It holds 11 reactions and 13 genes.

- H2O + Sucrose 6-phosphate → D-Fructose + D-Glucose 6-phosphate in the cytosol. Beta-fructofuranosidase (EC 3.2.1.26), encoded by Mfl515 or Mfl526.
- ATP + D-Fructose → ADP + D-Fructose 6-phosphate + H+ in the cytosol. hexokinase (D-fructose:ATP) (EC 2.7.1.1, 2.7.1.4), encoded by Mfl514.
- Chitin monomer C8H13NO5 + 3 H2O ⇌ 3 Acetate + Chitosan C6H11NO4 + 3 H+ in the extracellular space. CHTDNAe, encoded by Mfl558.
- Chitosan C6H11NO4 + 2 H2O ⇌ 3 D-Glucosamine in the extracellular space. CHTONASEe, encoded by Mfl347 or Mfl446.
- 6,7-Dihydropteridine + 3 H+ + Nicotinamide adenine dinucleotide phosphate - reduced → Nicotinamide adenine dinucleotide phosphate + 5,6,7,8-tetrahydropteridine in the cytosol. Putative dihydropteridine reductase, bounds at 0 (EC 1.5.1.34), encoded by Mfl289. Closed in the default model.
- D-Glucosamine 6-phosphate + H2O → D-Fructose 6-phosphate + Ammonium in the cytosol. Glucosamine-6-phosphate deaminase (EC 3.5.99.6), encoded by Mfl031.
- 2-Deoxy-D-ribose 1-phosphate ⇌ 2-Deoxy-D-ribose 5-phosphate in the cytosol. Phosphopentomutase 2 (deoxyribose) (EC 5.4.2.7), encoded by Mfl120.
- 2-Deoxy-D-ribose 5-phosphate → Acetaldehyde + Glyceraldehyde 3-phosphate in the cytosol. deoxyribose-phosphate aldolase (EC 4.1.2.4), encoded by Mfl121 or Mfl639.
- ATP + D-Ribose → ADP + H+ + alpha-D-Ribose 5-phosphate in the cytosol. ribokinase (EC 2.7.1.15), encoded by rbsK.
- alpha-D-Ribose 5-phosphate ⇌ alpha-D-Ribose 1-phosphate in the cytosol. Phosphopentomutase (EC 5.4.2, 5.4.2.2, 5.4.2.7), encoded by Mfl120.
- H2O + alpha,alpha'-Trehalose 6-phosphate → D-Glucose 6-phosphate + D-Glucose in the cytosol. trehalose-6-phosphate hydrolase (EC 3.2.1.122, 3.2.1.93), encoded by Mfl499.

Genes: Mfl515, Mfl526, Mfl558, Mfl347, Mfl446, Mfl289, Mfl121, Mfl639, Mfl031, Mfl514, Mfl120, rbsK, Mfl499